# O-Antigen repeat unit biosynthesis - Serratia sp. HRI
KEGG pathway serh00542
Organism: Serratia sp. HRI (Prokaryotes > Bacteria > Enterobacteria > Serratia)
The steps and any description are KEGG's general ones. This genome's genes are matched to them by orthology.
Only part of this genome's gene assignments is listed here.
Class: Metabolism > Glycan biosynthesis and metabolism

[Genes]
  wecA (GF111_12180): (GenBank) UDP-N-acetylglucosamine--undecaprenyl-phosphate N-acetylglucosaminephosphotransferase [K02851; EC 2.7.8.33, 2.7.8.35]
  wecA (GF111_23765): (GenBank) UDP-N-acetylglucosamine--undecaprenyl-phosphate N-acetylglucosaminephosphotransferase [K02851; EC 2.7.8.33, 2.7.8.35]
